Limonene and pinene degradation in Limosilactobacillus reuteri subsp. suis
Subsystem of Lactobacillus reuteri ATCC 53608 (Tjmoutinho/Lactobacillus), a genome-scale metabolic model of Limosilactobacillus reuteri subsp. suis. It holds 3 reactions and 2 genes.
The model file names no subsystems; reactions are grouped by the subsystem or pathway that their identifiers have in BiGG, VMH, KEGG or MetaCyc, so a group may be only a fragment of its pathway.

1. trans-2-Methyl-5-isopropylhexa-2,5-dienal dehydrogenase, EC 1.2.1.-
   H2O + NAD + trans-2-Methyl-5-isopropylhexa-2,5-dienal <=> NADH + 2 H+ + trans-2-Methyl-5-isopropylhexa-2,5-dienoic acid  (cytosol)
   Genes: 927703_._3_._peg_._328

2. cis-2-Methyl-5-isopropylhexa-2,5-dienal dehydrogenase, EC 1.2.1.-
   H2O + NAD + cis-2-Methyl-5-isopropylhexa-2,5-dienal <=> NADH + 2 H+ + cis-2-Methyl-5-isopropylhexa-2,5-dienoic acid  (cytosol)
   Genes: 927703_._3_._peg_._328

3. rxn04238, EC 3.7.1.-
   H2O + 4-Isopropenyl-2-oxy-cyclohexanecarboxyl-CoA <=> H+ + 3-Isopropenylpimelyl-CoA  (cytosol)
   Genes: 927703_._3_._peg_._839